# Biosynthesis of nucleotide sugars - Flavobacterium cyclinae
KEGG pathway fcc01250
Organism: Flavobacterium cyclinae (Prokaryotes > Bacteria > Bacteroidota > Flavobacterium)
Projected from a reference pathway through KEGG orthologs, so not all of it need apply to this organism.
Class: Pathway map

[CMP-KDO biosynthesis, ribulose-5P => CMP-KDO (module M00063, complete in this genome)]
Step 1: D-Ribulose 5-phosphate => D-Arabinose 5-phosphate. D-Arabinose 5-phosphate <=> D-Ribulose 5-phosphate (R01530, EC 5.3.1.13). Catalysed by arabinose-5-phosphate isomerase: LOS86_10945.
Step 2: D-Arabinose 5-phosphate => 3-Deoxy-D-manno-octulosonate 8-phosphate. 3-Deoxy-D-manno-octulosonate 8-phosphate + Orthophosphate <=> Phosphoenolpyruvate + D-Arabinose 5-phosphate + H2O (R03254, EC 2.5.1.55). Catalysed by 2-dehydro-3-deoxyphosphooctonate aldolase (KDO 8-P synthase): kdsA (LOS86_08740).
Step 3: 3-Deoxy-D-manno-octulosonate 8-phosphate => 3-Deoxy-D-manno-octulosonate. 3-Deoxy-D-manno-octulosonate 8-phosphate + H2O <=> 3-Deoxy-D-manno-octulosonate + Orthophosphate (R03350, EC 3.1.3.45). Catalysed by 3-deoxy-D-manno-octulosonate 8-phosphate phosphatase (KDO 8-P phosphatase): LOS86_06000.
Step 4: 3-Deoxy-D-manno-octulosonate => CMP-3-deoxy-D-manno-octulosonate. CTP + 3-Deoxy-D-manno-octulosonate <=> Diphosphate + CMP-3-deoxy-D-manno-octulosonate (R03351, EC 2.7.7.38). Catalysed by 3-deoxy-manno-octulosonate cytidylyltransferase (CMP-KDO synthetase): kdsB (LOS86_08155).

[dTDP-L-Rha biosynthesis, Glc-1P => dTDP-L-Rha (module M00793, complete in this genome)]
Step 1: D-Glucose 1-phosphate => dTDP-glucose. dTTP + D-Glucose 1-phosphate <=> Diphosphate + dTDP-glucose (R02328, EC 2.7.7.24). Catalysed by glucose-1-phosphate thymidylyltransferase: rfbA (LOS86_00335), LOS86_01030.
Step 2: dTDP-glucose => dTDP-4-oxo-6-deoxy-D-glucose. dTDP-glucose <=> dTDP-4-oxo-6-deoxy-D-glucose + H2O (R06513, EC 4.2.1.46). Catalysed by dTDP-glucose 4,6-dehydratase: rfbB (LOS86_00330), LOS86_00420.
Step 3: dTDP-4-oxo-6-deoxy-D-glucose <=> dTDP-4-dehydro-beta-L-rhamnose (R06514, EC 5.1.3.13). Catalysed by dTDP-4-dehydrorhamnose 3,5-epimerase: rfbC (LOS86_00340).
Step 4: dTDP-4-dehydro-beta-L-rhamnose => dTDP-L-rhamnose. dTDP-L-rhamnose + NADP+ <=> dTDP-4-dehydro-beta-L-rhamnose + NADPH + H+ (R02777, EC 1.1.1.133). Catalysed by dTDP-4-dehydrorhamnose reductase: rfbD (LOS86_00345).

[UDP-GalNAcA biosynthesis, UDP-GlcNAc => UDP-GalNAcA (module M01036, complete in this genome)]
Step 1: UDP-N-acetyl-alpha-D-glucosamine => UDP-N-acetyl-2-amino-2-deoxy-D-glucuronate. UDP-N-acetyl-alpha-D-glucosamine + 2 NAD+ + H2O <=> UDP-N-acetyl-2-amino-2-deoxy-D-glucuronate + 2 NADH + 2 H+ (R00421, EC 1.1.1.136). Catalysed by UDP-N-acetyl-D-glucosamine/UDP-N-acetyl-D-galactosamine dehydrogenase: LOS86_11330.
Step 2: UDP-N-acetyl-2-amino-2-deoxy-D-glucuronate <=> UDP-N-acetyl-D-galactosaminuronic acid (R08706, EC 5.1.3.45). Catalysed by UDP-N-acetylglucosamine/UDP-N-acetyl-alpha-D-glucosaminouronate 4-epimerase: LOS86_11340.
Step 3: From the substrate of step 1: UDP-N-acetyl-alpha-D-glucosamine <=> UDP-N-acetyl-D-galactosamine (R00418, EC 5.1.3.7). Catalysed by UDP-N-acetylglucosamine/UDP-N-acetyl-alpha-D-glucosaminouronate 4-epimerase: LOS86_11340.
Step 4: UDP-N-acetyl-D-galactosamine => UDP-N-acetyl-D-galactosaminuronic acid. UDP-N-acetyl-D-galactosamine + 2 NAD+ + H2O <=> UDP-N-acetyl-D-galactosaminuronic acid + 2 NADH + 2 H+ (R06894, EC 1.1.1.-). Catalysed by UDP-N-acetyl-D-glucosamine/UDP-N-acetyl-D-galactosamine dehydrogenase: LOS86_11330.

[GDP-Man biosynthesis, Fru-6P => GDP-Man (module M01000, complete in this genome)]
Step 1: D-Fructose 6-phosphate <=> D-Mannose 6-phosphate. D-Mannose 6-phosphate <=> D-Fructose 6-phosphate (R00772, EC 5.3.1.8). Catalysed by mannose-6-phosphate isomerase: LOS86_10895.
Step 2: D-Mannose 6-phosphate <=> D-Mannose 1-phosphate (R01818, EC 5.4.2.8). Catalysed by phosphomannomutase: glmM (LOS86_09320).
Step 3: D-Mannose 1-phosphate => GDP-mannose. GTP + D-Mannose 1-phosphate <=> Diphosphate + GDP-mannose (R00885, EC 2.7.7.13). Catalysed by mannose-1-phosphate guanylyltransferase: LOS86_11840.

[UDP-MurNAc biosynthesis, Fru-6P => UDP-MurNAc (module M00995, partly present)]
Step 1: D-Fructose 6-phosphate => D-Glucosamine 6-phosphate. L-Glutamine + D-Fructose 6-phosphate <=> L-Glutamate + D-Glucosamine 6-phosphate (R00768, EC 2.6.1.16). Catalysed by glutamine---fructose-6-phosphate transaminase (isomerizing): glmS (LOS86_01255), glmS (LOS86_11350).
Step 2: D-Glucosamine 6-phosphate => alpha-D-Glucosamine 1-phosphate. Reaction R02060. No gene is listed for this step.
Step 3: alpha-D-Glucosamine 1-phosphate => N-Acetyl-alpha-D-glucosamine 1-phosphate. Reaction R05332. No gene is listed for this step.
Step 4: N-Acetyl-alpha-D-glucosamine 1-phosphate => UDP-N-acetyl-alpha-D-glucosamine. Reaction R00416. No gene is listed for this step.
Step 5: UDP-N-acetyl-alpha-D-glucosamine => UDP-N-acetyl-3-(1-carboxyvinyl)-D-glucosamine. Phosphoenolpyruvate + UDP-N-acetyl-alpha-D-glucosamine <=> UDP-N-acetyl-3-(1-carboxyvinyl)-D-glucosamine + Orthophosphate (R00660, EC 2.5.1.7). Catalysed by UDP-N-acetylglucosamine 1-carboxyvinyltransferase: murA (LOS86_04295).
Step 6: UDP-N-acetyl-3-(1-carboxyvinyl)-D-glucosamine => UDP-N-acetylmuramate. UDP-N-acetylmuramate + NAD+ <=> UDP-N-acetyl-3-(1-carboxyvinyl)-D-glucosamine + NADH + H+ (R03191, EC 1.3.1.98). Catalysed by UDP-N-acetylmuramate dehydrogenase: murB (LOS86_03710). Alternatively: UDP-N-acetylmuramate + NADP+ <=> UDP-N-acetyl-3-(1-carboxyvinyl)-D-glucosamine + NADPH + H+ (R03192, EC 1.3.1.98). Catalysed by UDP-N-acetylmuramate dehydrogenase: murB.

[Further reactions]
5-N-Acetyl-7-N-(D-alanyl)-legionaminic acid => CMP-5-N-acetyl-7-N-(D-alanyl)-legionaminic acid. 5-N-Acetyl-7-N-(D-alanyl)-legionaminic acid + CTP <=> CMP-5-N-acetyl-7-N-(D-alanyl)-legionaminic acid + Diphosphate (R12562, EC 2.7.7.-). Catalysed by 5-N-acetyl-7-N-(D-alanyl)-legionaminic acid cytidylyltransferase: LOS86_11100.
UDP-2-acetamido-2-deoxy-alpha-D-ribo-hex-3-uluronate => UDP-2-acetamido-3-amino-2,3-dideoxy-alpha-D-glucuronate. UDP-2-acetamido-2-deoxy-alpha-D-ribo-hex-3-uluronate + L-Glutamate <=> UDP-2-acetamido-3-amino-2,3-dideoxy-alpha-D-glucuronate + 2-Oxoglutarate (R10141, EC 2.6.1.98). Catalysed by UDP-2-acetamido-2-deoxy-ribo-hexuluronate aminotransferase: LOS86_02325.
1,6-Anhydro-N-acetyl-beta-muramate => N-Acetylmuramic acid 6-phosphate. ATP + 1,6-Anhydro-N-acetyl-beta-muramate + H2O <=> ADP + N-Acetylmuramic acid 6-phosphate (R12755, EC 2.7.1.170). Catalysed by anhydro-N-acetylmuramic acid kinase: LOS86_11940.
dTDP-4-oxo-6-deoxy-D-glucose => dTDP-4-amino-4,6-dideoxy-D-galactose. dTDP-4-amino-4,6-dideoxy-D-galactose + 2-Oxoglutarate <=> dTDP-4-oxo-6-deoxy-D-glucose + L-Glutamate (R04438, EC 2.6.1.59). Catalysed by dTDP-4-amino-4,6-dideoxygalactose transaminase: rffA (LOS86_00370).
alpha-D-Glucose 6-phosphate => D-Glucose 1-phosphate. D-Glucose 1-phosphate <=> alpha-D-Glucose 6-phosphate (R00959, EC 5.4.2.2). Catalysed by phosphoglucomutase: LOS86_04405.
UDP-glucose => UDP-glucuronate. UDP-glucose + H2O + 2 NAD+ <=> UDP-glucuronate + 2 NADH + 2 H+ (R00286, EC 1.1.1.22). Catalysed by UDPglucose 6-dehydrogenase: LOS86_11410.
UDP-N-acetyl-alpha-D-glucosamine <=> UDP-N-acetyl-D-mannosamine (R00420, EC 5.1.3.14). Catalysed by UDP-N-acetylglucosamine 2-epimerase (non-hydrolysing): wecB (LOS86_11125).
UDP-glucose <=> UDP-alpha-D-galactose (R00291, EC 5.1.3.2). Catalysed by UDP-glucose 4-epimerase: galE (LOS86_02330).
alpha-D-Glucose 6-phosphate <=> D-Fructose 6-phosphate (R13199, EC 5.3.1.9). Catalysed by glucose-6-phosphate isomerase: pgi (LOS86_13305).

[Modules complete in this genome]
CMP-KDO biosynthesis, ribulose-5P => CMP-KDO (M00063)
dTDP-L-Rha biosynthesis, Glc-1P => dTDP-L-Rha (M00793)
UDP-GalNAcA biosynthesis, UDP-GlcNAc => UDP-GalNAcA (M01036)
GDP-Man biosynthesis, Fru-6P => GDP-Man (M01000)
